One subsystem of allWorkspace (diCenzo-GC/Tn-Core), a genome-scale metabolic model of an organism or community that the file does not name: 16 reactions and 24 genes.
The model file names no subsystems; reactions are grouped by the subsystem or pathway that their identifiers have in BiGG, VMH, KEGG or MetaCyc, so a group may be only a fragment of its pathway.

- D-Glucosamine1-phosphate + Acetyl-CoA => H+ + CoA + N-Acetyl-D-glucosamine1-phosphate in the cytosol. Acetyl-CoA:D-glucosamine-1-phosphate N-acetyltransferase (EC 2.3.1.157), encoded by smc00232 and smc00232. PROTEIN_ASSOCIATION:(glmU and glmU);KEGG_RID:R05332;PROTEIN_CLASS:2.3.1.4
- N-Acetyl-D-glucosamine1-phosphate + UTP <=> PPi + UDP-N-acetylglucosamine in the cytosol. UTP:N-acetyl-alpha-D-glucosamine-1-phosphate uridylyltransferase (EC 2.7.7.23), encoded by smc00232 and smc00232. PROTEIN_ASSOCIATION:(glmU and glmU);KEGG_RID:R00416;PROTEIN_CLASS:2.7.7.23
- UDP-N-acetylglucosamine + Phosphoenolpyruvate => H+ + Phosphate + UDP-N-acetylglucosamine enolpyruvate in the cytosol. Phosphoenolpyruvate:UDP-N-acetyl-D-glucosamine (EC 2.5.1.7), encoded by smc02305. PROTEIN_ASSOCIATION:murA;KEGG_RID:R00660;PROTEIN_CLASS:2.5.1.7
- NADP + UDP-MurNAc <=> H+ + NADPH + UDP-N-acetylglucosamine enolpyruvate in the cytosol. UDP-N-acetylmuramate:NADP+ oxidoreductase (EC 1.1.1.158, 1.3.1.98), encoded by smc01868. PROTEIN_ASSOCIATION:murB;KEGG_RID:R03192;PROTEIN_CLASS:1.1.1.158
- UDP-N-acetylglucosamine <=> UDP-N-acetyl-D-galactosamine in the cytosol. UDP-N-acetyl-D-glucosamine 4-epimerase (EC 5.1.3.2, 5.1.3.7), encoded by smb20942 or smc02252 or sma0715 or smc01324 or smc04145 or smc00430 or smb20459 or smb21060 or smb21228 or smc03963. PROTEIN_ASSOCIATION:(exoB or galE or sma0715 or smc01324 or smc04145 or smc00430 or smb20459 or smb21060 or smb21228 or sqdC);KEGG_RID:R00418;PROTEIN_CLASS:5.1.3.7
- Neu5Ac <=> Pyruvate + N-Acetyl-D-mannosamine in the cytosol. N-Acetylneuraminate pyruvate-lyase (EC 2.7.1.59, 4.1.3.3, 4.2.1.66), encoded by smb20299. PROTEIN_ASSOCIATION:nanA;KEGG_RID:R01811;PROTEIN_CLASS:4.1.3.3
- ATP + N-Acetyl-D-mannosamine <=> ADP + N-Acetylmannosamine 6-phosphate in the cytosol. ATP:N-acyl-D-mannosamine 6-phosphotransferase (EC 2.7.1.60), encoded by smc02880. PROTEIN_ASSOCIATION:smc02880;KEGG_RID:R02705;PROTEIN_CLASS:2.7.1.60
- D-Glucosamine1-phosphate <=> D-Glucosamine phosphate in the cytosol. D-Glucosamine 1-phosphate 1,6-phosphomutase (EC 5.4.2.10), encoded by smb21081 or smc00637. PROTEIN_ASSOCIATION:(manB or glmM);KEGG_RID:R02060;PROTEIN_CLASS:5.4.2.2
- H2O + D-Glucosamine phosphate => D-fructose-6-phosphate + NH3 in the cytosol. D-Glucosamine-6-phosphate ketol-isomerase(deaminating) (EC 3.5.99.6), encoded by smb21218 or smc02877. PROTEIN_ASSOCIATION:(smb21218 or smc02877);KEGG_RID:R00765;PROTEIN_CLASS:3.5.99.6
- H2O + N-Acetyl-D-glucosamine 6-phosphate <=> Acetate + D-Glucosamine phosphate in the cytosol. N-Acetyl-D-glucosamine-6-phosphate amidohydrolase (EC 3.5.1.25), encoded by smc02878. PROTEIN_ASSOCIATION:nagA;KEGG_RID:R02059;PROTEIN_CLASS:3.5.1.25
- ATP + GLUM <=> ADP + D-Glucosamine phosphate in the cytosol. ATP:D-glucosamine phosphotransferase (EC 2.7.1.1, 2.7.1.8), encoded by smc02875. PROTEIN_ASSOCIATION:Smc02875
- H2O + Chitobiose => 2 N-Acetyl-D-glucosamine in the cytosol. Hexosaminidase (EC 3.2.1.52), encoded by smb21160. PROTEIN_ASSOCIATION:hexA;KEGG_RID:R00022;PROTEIN_CLASS:3.2.1.52
- ATP + N-Acetyl-D-glucosamine <=> ADP + N-Acetyl-D-glucosamine 6-phosphate in the cytosol. ATP:N-acetyl-D-glucosamine 6-phosphotransferase (EC 2.7.1.59), encoded by smc02875. PROTEIN_ASSOCIATION:Smc02875
- CDP-glucose => H2O + CDP-4-dehydro-6-deoxy-D-glucose in the cytosol. CDPglucose 4,6-hydro-lyase (EC 4.2.1.45), encoded by smb21417. PROTEIN_ASSOCIATION:ddhB;KEGG_RID:R02426;PROTEIN_CLASS:4.2.1.45
- UDP-L-arabinose <=> UDP-xylose in the cytosol. UDP-L-arabinose 4-epimerase (EC 5.1.3.5), encoded by smb20459. PROTEIN_ASSOCIATION:smb20459;PROTEIN_CLASS:5.1.3.5
- Sulfite + UDP-glucose <=> H2O + UDP-6-sulfoquinovose in the cytosol. UDP-6-sulfo-6-deoxyglucose sulfohydrolase (EC 3.13.1.1), encoded by smc03961. PROTEIN_ASSOCIATION:sqdB;PROTEIN_CLASS:3.13.1.1

Genes: smc00232, smc02305, smb20942, smc02252, sma0715, smc01324, smc04145, smc00430, smb20459, smb21060, smb21228, smc03963, smb20299, smb21081, smc00637, smb21218, smc02877, smb21160, smc02878, smc02880, smb21417, smc01868, smc02875, smc03961

Subsystem: Amino sugar and nucleotide sugar metabolism